Cardiolipin Biosynthesis CL(18:1(9Z)/22:5(4Z,7Z,10Z,13Z,16Z)/16:1(9Z)/20:4(5Z,8Z,11Z,14Z)) (SMP0293387, PW299013)

Organism: Mus musculus
Category: Metabolite Pathway / Metabolic
Propagated by homology from PW217641

Reactions among these elements
1. Dihydroxyacetone phosphate + NADH => Glycerol 3-phosphate + NAD; enzyme: Glycerol-3-phosphate dehydrogenase [NAD(+)], cytoplasmic (Gpd1)
2. Oleoyl-CoA + Glycerol 3-phosphate => Coenzyme A + LysoPA(18:1(9Z)/0:0); enzyme: Glycerol-3-phosphate acyltransferase (Gpam), glycerol-3-phosphate acyltransferase
3. LysoPA(18:1(9Z)/0:0) + Osbondoyl-CoA => PA(18:1(9Z)/22:5(4Z,7Z,10Z,13Z,16Z)) + Coenzyme A; enzyme: 1-Acyl-sn-glycerol-3-phosphate acyltransferase epsilon (Agpat5)
4. Cytidine triphosphate + PA(18:1(9Z)/22:5(4Z,7Z,10Z,13Z,16Z)) => Pyrophosphate + CDP-DG(18:1(9Z)/22:5(4Z,7Z,10Z,13Z,16Z)); enzyme: Phosphatidate cytidylyltransferase 2 (Cds2)
5. CDP-DG(18:1(9Z)/22:5(4Z,7Z,10Z,13Z,16Z)) + Glycerol 3-phosphate => PGP(18:1(9Z)/22:5(4Z,7Z,10Z,13Z,16Z)) + Cytidine monophosphate; enzyme: CDP-diacylglycerol--glycerol-3-phosphate 3-phosphatidyltransferase, mitochondrial (Pgs1)

Proteins
Glycerol-3-phosphate dehydrogenase [NAD(+)], cytoplasmic (Gpd1, P13707); Glycerol-3-phosphate dehydrogenase [NAD(+)], cytoplasmic (Gpd1, Q5DTS5); 1-Acyl-sn-glycerol-3-phosphate acyltransferase epsilon (Agpat5, Q9D1E8); 1-acyl-sn-glycerol-3-phosphate acyltransferase epsilon (Agpat5, Q8CGN6); Phosphatidate cytidylyltransferase 2 (Cds2, Q99L43); Phosphatidate cytidylyltransferase 2 (Cds2, Q6NSU1); CDP-diacylglycerol--glycerol-3-phosphate 3-phosphatidyltransferase, mitochondrial (Pgs1, Q8BHF7); CDP-diacylglycerol--glycerol-3-phosphate 3-phosphatidyltransferase, mitochondrial (Pgs1, Q8R4R7); Phosphatidylglycerophosphatase and protein-tyrosine phosphatase 1 (Ptpmt1, Q66GT5); Phosphatidylglycerophosphatase and protein-tyrosine phosphatase 1 (Ptpmt1, Q9D622); Glycerol-3-phosphate acyltransferase; Cardiolipin synthase

Genes in the diagram
Gpam, Crls1

Metabolites
CDP-DG(16:1(9Z)/20:4(5Z,8Z,11Z,14Z)); CDP-DG(18:1(9Z)/22:5(4Z,7Z,10Z,13Z,16Z)); Coenzyme A; Cytidine monophosphate; Cytidine triphosphate; Dihydroxyacetone phosphate; Glycerol 3-phosphate; Hydrogen Ion; LysoPA(18:1(9Z)/0:0); NAD; NADH; Oleoyl-CoA; Osbondoyl-CoA; PA(18:1(9Z)/22:5(4Z,7Z,10Z,13Z,16Z)); PG(16:0/16:0); PGP(18:1(9Z)/22:5(4Z,7Z,10Z,13Z,16Z)); Phosphate; Pyrophosphate; Water

Description
Cardiolipin (CL) is an important component of the inner mitochondrial membrane where it constitutes about 20% of the total lipid composition. It is essential for the optimal function of numerous enzymes that are involved in mitochondrial energy metabolism (Wikipedia). Cardiolipin biosynthesis occurs mainly in the mitochondria, but there also exists an alternative synthesis route for CDP-diacylglycerol that takes place in the endoplasmic reticulum. This second route may supplement this pathway. All membrane-localized enzymes are coloured dark green in the image. First, dihydroxyacetone phosphate (or glycerone phosphate) from glycolysis is used by the cytosolic enzyme glycerol-3-phosphate dehydrogenase [NAD(+)] to synthesize sn-glycerol 3-phosphate. Second, the mitochondrial outer membrane enzyme glycerol-3-phosphate acyltransferase esterifies an acyl-group to the sn-1 position of sn-glycerol 3-phosphate to form 1-acyl-sn-glycerol 3-phosphate (lysophosphatidic acid or LPA). Third, the enzyme 1-acyl-sn-glycerol-3-phosphate acyltransferase converts LPA into phosphatidic acid (PA or 1,2-diacyl-sn-glycerol 3-phosphate) by esterifying an acyl-group to the sn-2 position of the glycerol backbone. PA is then transferred to the inner mitochondrial membrane to continue cardiolipin synthesis. Fourth, magnesium-dependent phosphatidate cytidylyltransferase catalyzes the conversion of PA into CDP-diacylglycerol. Fifth, CDP-diacylglycerol--glycerol-3-phosphate 3-phosphatidyltransferase synthesizes phosphatidylglycerophosphate (PGP). Sixth, phosphatidylglycerophosphatase and protein-tyrosine phosphatase dephosphorylates PGP to form phosphatidylglycerol (PG). Last, cardiolipin synthase catalyzes the synthesis of cardiolipin by transferring a phosphatidyl group from a second CDP-diacylglycerol to PG. It requires a divalent metal cation cofactor.

References
PMID 3027100, PMID 3755721, PMID 3015943, PMID 1721057, PMID 16682971, PMID 16141072